# Biosynthesis of amino acids - Candidatus Thiothrix anitrata
KEGG pathway tani01230
Organism: Candidatus Thiothrix anitrata (Prokaryotes > Bacteria > other Gammaproteobacteria > Thiothrix)
Projected from a reference pathway through KEGG orthologs, so not all of it need apply to this organism.
Class: Pathway map

[Lysine biosynthesis, succinyl-DAP pathway, aspartate => lysine (module M00016, complete in this genome)]
1. L-Aspartate => 4-Phospho-L-aspartate. ATP + L-Aspartate <=> ADP + 4-Phospho-L-aspartate (R00480, EC 2.7.2.4). Catalysed by aspartate kinase: J8380_16925.
2. 4-Phospho-L-aspartate => L-Aspartate 4-semialdehyde. L-Aspartate 4-semialdehyde + Orthophosphate + NADP+ <=> 4-Phospho-L-aspartate + NADPH + H+ (R02291, EC 1.2.1.11). Catalysed by aspartate-semialdehyde dehydrogenase: asd (J8380_08930), J8380_17350.
3. L-Aspartate 4-semialdehyde => (2S,4S)-4-Hydroxy-2,3,4,5-tetrahydrodipicolinate. L-Aspartate 4-semialdehyde + Pyruvate <=> (2S,4S)-4-Hydroxy-2,3,4,5-tetrahydrodipicolinate + H2O (R10147, EC 4.3.3.7). Catalysed by 4-hydroxy-tetrahydrodipicolinate synthase: J8380_02760.
4. (2S,4S)-4-Hydroxy-2,3,4,5-tetrahydrodipicolinate => 2,3,4,5-Tetrahydrodipicolinate. 2,3,4,5-Tetrahydrodipicolinate + NAD+ + H2O <=> (2S,4S)-4-Hydroxy-2,3,4,5-tetrahydrodipicolinate + NADH + H+ (R04198, EC 1.17.1.8). Catalysed by 4-hydroxy-tetrahydrodipicolinate reductase: dapB (J8380_16280). Alternatively: 2,3,4,5-Tetrahydrodipicolinate + NADP+ + H2O <=> (2S,4S)-4-Hydroxy-2,3,4,5-tetrahydrodipicolinate + NADPH + H+ (R04199, EC 1.17.1.8). Catalysed by 4-hydroxy-tetrahydrodipicolinate reductase: dapB.
5. 2,3,4,5-Tetrahydrodipicolinate => N-Succinyl-2-L-amino-6-oxoheptanedioate. Succinyl-CoA + 2,3,4,5-Tetrahydrodipicolinate + H2O <=> CoA + N-Succinyl-2-L-amino-6-oxoheptanedioate (R04365, EC 2.3.1.117). Catalysed by 2,3,4,5-tetrahydropyridine-2,6-dicarboxylate N-succinyltransferase: dapD (J8380_16115).
6. N-Succinyl-2-L-amino-6-oxoheptanedioate => N-Succinyl-LL-2,6-diaminoheptanedioate. N-Succinyl-LL-2,6-diaminoheptanedioate + 2-Oxoglutarate <=> N-Succinyl-2-L-amino-6-oxoheptanedioate + L-Glutamate (R04475, EC 2.6.1.17). Catalysed by acetylornithine/N-succinyldiaminopimelate aminotransferase: J8380_00170, J8380_15835; N-succinyldiaminopimelate aminotransferase: dapC (J8380_16120).
7. N-Succinyl-LL-2,6-diaminoheptanedioate => LL-2,6-Diaminoheptanedioate. N-Succinyl-LL-2,6-diaminoheptanedioate + H2O <=> Succinate + LL-2,6-Diaminoheptanedioate (R02734, EC 3.5.1.18). Catalysed by succinyl-diaminopimelate desuccinylase: dapE (J8380_00475).
8. LL-2,6-Diaminoheptanedioate <=> meso-2,6-Diaminoheptanedioate (R02735, EC 5.1.1.7). Catalysed by diaminopimelate epimerase: dapF (J8380_05805).
9. meso-2,6-Diaminoheptanedioate => L-Lysine. meso-2,6-Diaminoheptanedioate <=> L-Lysine + CO2 (R00451, EC 4.1.1.20). Catalysed by diaminopimelate decarboxylase: lysA (J8380_01680).

[Shikimate pathway, phosphoenolpyruvate + erythrose-4P => chorismate (module M00022, complete in this genome)]
1. Phosphoenolpyruvate + D-Erythrose 4-phosphate => 2-Dehydro-3-deoxy-D-arabino-heptonate 7-phosphate. Phosphoenolpyruvate + D-Erythrose 4-phosphate + H2O <=> 2-Dehydro-3-deoxy-D-arabino-heptonate 7-phosphate + Orthophosphate (R01826, EC 2.5.1.54). Catalysed by 3-deoxy-7-phosphoheptulonate synthase: aroG (J8380_14665).
2. 2-Dehydro-3-deoxy-D-arabino-heptonate 7-phosphate => 3-Dehydroquinate. 2-Dehydro-3-deoxy-D-arabino-heptonate 7-phosphate <=> 3-Dehydroquinate + Orthophosphate (R03083, EC 4.2.3.4). Catalysed by 3-dehydroquinate synthase: aroB (J8380_17250).
3. 3-Dehydroquinate => 3-Dehydroshikimate. 3-Dehydroquinate <=> 3-Dehydroshikimate + H2O (R03084, EC 4.2.1.10). Catalysed by 3-dehydroquinate dehydratase II: aroQ (J8380_11460); 3-dehydroquinate dehydratase / shikimate dehydrogenase: J8380_14700.
4. 3-Dehydroshikimate => Shikimate. Shikimate + NADP+ <=> 3-Dehydroshikimate + NADPH + H+ (R02413, EC 1.1.1.25). Catalysed by shikimate dehydrogenase: aroE (J8380_13390); 3-dehydroquinate dehydratase / shikimate dehydrogenase: J8380_14700.
5. Shikimate => Shikimate 3-phosphate. ATP + Shikimate <=> ADP + Shikimate 3-phosphate (R02412, EC 2.7.1.71). Catalysed by shikimate kinase: J8380_16490, J8380_17255.
6. Shikimate 3-phosphate => 5-O-(1-Carboxyvinyl)-3-phosphoshikimate. Phosphoenolpyruvate + Shikimate 3-phosphate <=> Orthophosphate + 5-O-(1-Carboxyvinyl)-3-phosphoshikimate (R03460, EC 2.5.1.19). Catalysed by 3-phosphoshikimate 1-carboxyvinyltransferase: aroA (J8380_12545).
7. 5-O-(1-Carboxyvinyl)-3-phosphoshikimate => Chorismate. 5-O-(1-Carboxyvinyl)-3-phosphoshikimate <=> Chorismate + Orthophosphate (R01714, EC 4.2.3.5). Catalysed by chorismate synthase: aroC (J8380_00720).

[Histidine biosynthesis, PRPP => histidine (module M00026, complete in this genome)]
1. 5-Phospho-alpha-D-ribose 1-diphosphate => 1-(5-Phospho-D-ribosyl)-ATP. 1-(5-Phospho-D-ribosyl)-ATP + Diphosphate <=> ATP + 5-Phospho-alpha-D-ribose 1-diphosphate (R01071, EC 2.4.2.17). Catalysed by ATP phosphoribosyltransferase: J8380_14670; ATP phosphoribosyltransferase regulatory subunit: J8380_10710.
2. 1-(5-Phospho-D-ribosyl)-ATP => Phosphoribosyl-AMP. 1-(5-Phospho-D-ribosyl)-ATP + H2O <=> Phosphoribosyl-AMP + Diphosphate (R04035, EC 3.6.1.31). Catalysed by phosphoribosyl-ATP pyrophosphohydrolase: J8380_04195.
3. Phosphoribosyl-AMP => 5-(5-Phospho-D-ribosylaminoformimino)-1-(5-phosphoribosyl)-imidazole-4-carboxamide. Phosphoribosyl-AMP + H2O <=> 5-(5-Phospho-D-ribosylaminoformimino)-1-(5-phosphoribosyl)-imidazole-4-carboxamide (R04037, EC 3.5.4.19). Catalysed by phosphoribosyl-AMP cyclohydrolase: hisI (J8380_03925).
4. 5-(5-Phospho-D-ribosylaminoformimino)-1-(5-phosphoribosyl)-imidazole-4-carboxamide <=> N-(5'-Phospho-D-1'-ribulosylformimino)-5-amino-1-(5''-phospho-D-ribosyl)-4-imidazolecarboxamide (R04640, EC 5.3.1.16). Catalysed by phosphoribosylformimino-5-aminoimidazole carboxamide ribotide isomerase: hisA (J8380_04030).
5. N-(5'-Phospho-D-1'-ribulosylformimino)-5-amino-1-(5''-phospho-D-ribosyl)-4-imidazolecarboxamide => D-erythro-1-(Imidazol-4-yl)glycerol 3-phosphate. N-(5'-Phospho-D-1'-ribulosylformimino)-5-amino-1-(5''-phospho-D-ribosyl)-4-imidazolecarboxamide + L-Glutamine <=> D-erythro-1-(Imidazol-4-yl)glycerol 3-phosphate + 1-(5'-Phosphoribosyl)-5-amino-4-imidazolecarboxamide + L-Glutamate (R04558, EC 4.3.2.10). Catalysed by imidazole glycerol-phosphate synthase subunit HisF: hisF (J8380_04200), hisF (J8380_09265); imidazole glycerol-phosphate synthase subunit HisH: hisH (J8380_03310), hisH (J8380_09270).
6. D-erythro-1-(Imidazol-4-yl)glycerol 3-phosphate => 3-(Imidazol-4-yl)-2-oxopropyl phosphate. D-erythro-1-(Imidazol-4-yl)glycerol 3-phosphate <=> 3-(Imidazol-4-yl)-2-oxopropyl phosphate + H2O (R03457, EC 4.2.1.19). Catalysed by imidazoleglycerol-phosphate dehydratase: hisB (J8380_03295).
7. 3-(Imidazol-4-yl)-2-oxopropyl phosphate => L-Histidinol phosphate. L-Histidinol phosphate + 2-Oxoglutarate <=> 3-(Imidazol-4-yl)-2-oxopropyl phosphate + L-Glutamate (R03243, EC 2.6.1.9). Catalysed by histidinol-phosphate aminotransferase: J8380_16160, J8380_16435.
8. L-Histidinol phosphate => L-Histidinol. Reaction R03013. No gene is listed for this step.
9. L-Histidinol => L-Histidinal. L-Histidinol + NAD+ <=> L-Histidinal + NADH + H+ (R03012, EC 1.1.1.23). Catalysed by histidinol dehydrogenase: hisD (J8380_14660).
10. L-Histidinal => L-Histidine. L-Histidinal + H2O + NAD+ <=> L-Histidine + NADH + H+ (R01163, EC 1.1.1.23). Catalysed by histidinol dehydrogenase: hisD.

[Glycolysis, core module involving three-carbon compounds (module M00002, complete in this genome)]
1. Glycerone phosphate <=> D-Glyceraldehyde 3-phosphate. D-Glyceraldehyde 3-phosphate <=> Glycerone phosphate (R01015, EC 5.3.1.1). Catalysed by triosephosphate isomerase (TIM): J8380_09970.
2. D-Glyceraldehyde 3-phosphate <=> 3-Phospho-D-glyceroyl phosphate. D-Glyceraldehyde 3-phosphate + Orthophosphate + NAD+ <=> 3-Phospho-D-glyceroyl phosphate + NADH + H+ (R01061, EC 1.2.1.12). Catalysed by glyceraldehyde 3-phosphate dehydrogenase (phosphorylating): gap (J8380_04020).
3. 3-Phospho-D-glyceroyl phosphate <=> 3-Phospho-D-glycerate. ATP + 3-Phospho-D-glycerate <=> ADP + 3-Phospho-D-glyceroyl phosphate (R01512, EC 2.7.2.3). Catalysed by phosphoglycerate kinase: J8380_04015.
4. 3-Phospho-D-glycerate <=> 2-Phospho-D-glycerate. 2-Phospho-D-glycerate <=> 3-Phospho-D-glycerate (R01518, EC 5.4.2.12). Catalysed by 2,3-bisphosphoglycerate-independent phosphoglycerate mutase: J8380_03375.
5. 2-Phospho-D-glycerate <=> Phosphoenolpyruvate. 2-Phospho-D-glycerate <=> Phosphoenolpyruvate + H2O (R00658, EC 4.2.1.11). Catalysed by enolase 1/2/3: eno (J8380_11380).
6. Phosphoenolpyruvate => Pyruvate. ATP + Pyruvate <=> ADP + Phosphoenolpyruvate (R00200, EC 2.7.1.40). Catalysed by pyruvate kinase: pyk (J8380_04010).

[Threonine biosynthesis, aspartate => homoserine => threonine (module M00018, complete in this genome)]
1. L-Aspartate => 4-Phospho-L-aspartate. Reaction R00480 (J8380_16925), as in step 1 of module M00016.
2. 4-Phospho-L-aspartate => L-Aspartate 4-semialdehyde. Reaction R02291 (asd, J8380_17350), as in step 2 of module M00016.
3. L-Aspartate 4-semialdehyde => L-Homoserine. L-Homoserine + NAD+ <=> L-Aspartate 4-semialdehyde + NADH + H+ (R01773, EC 1.1.1.3). Catalysed by homoserine dehydrogenase: J8380_16010. Alternatively: L-Homoserine + NADP+ <=> L-Aspartate 4-semialdehyde + NADPH + H+ (R01775, EC 1.1.1.3). Catalysed by homoserine dehydrogenase: J8380_16010.
4. L-Homoserine => O-Phospho-L-homoserine. ATP + L-Homoserine <=> ADP + O-Phospho-L-homoserine (R01771, EC 2.7.1.39). Catalysed by homoserine kinase type II: J8380_03655.
5. O-Phospho-L-homoserine => L-Threonine. O-Phospho-L-homoserine + H2O <=> L-Threonine + Orthophosphate (R01466, EC 4.2.3.1). Catalysed by threonine synthase: J8380_16005.

[Ornithine biosynthesis, glutamate => ornithine (module M00028, complete in this genome)]
1. L-Glutamate => N-Acetyl-L-glutamate. Acetyl-CoA + L-Glutamate <=> CoA + N-Acetyl-L-glutamate (R00259, EC 2.3.1.1). Catalysed by glutamate N-acetyltransferase / amino-acid N-acetyltransferase: argJ (J8380_01010); amino-acid N-acetyltransferase: argA (J8380_02720).
2. N-Acetyl-L-glutamate => N-Acetyl-L-glutamate 5-phosphate. ATP + N-Acetyl-L-glutamate <=> ADP + N-Acetyl-L-glutamate 5-phosphate (R02649, EC 2.7.2.8). Catalysed by acetylglutamate kinase: argB (J8380_12175).
3. N-Acetyl-L-glutamate 5-phosphate => N-Acetyl-L-glutamate 5-semialdehyde. N-Acetyl-L-glutamate 5-semialdehyde + Orthophosphate + NADP+ <=> N-Acetyl-L-glutamate 5-phosphate + NADPH + H+ (R03443, EC 1.2.1.38). Catalysed by N-acetyl-gamma-glutamyl-phosphate reductase: J8380_00315.
4. N-Acetyl-L-glutamate 5-semialdehyde => N-Acetylornithine. N-Acetylornithine + 2-Oxoglutarate <=> N-Acetyl-L-glutamate 5-semialdehyde + L-Glutamate (R02283, EC 2.6.1.11). Catalysed by acetylornithine/N-succinyldiaminopimelate aminotransferase: J8380_00170, J8380_15835.
5. N-Acetylornithine => L-Ornithine. N-Acetylornithine + L-Glutamate <=> L-Ornithine + N-Acetyl-L-glutamate (R02282, EC 2.3.1.35). Catalysed by glutamate N-acetyltransferase / amino-acid N-acetyltransferase: argJ.

[Pentose phosphate pathway, non-oxidative phase, fructose-6P => ribose-5P (module M00007, complete in this genome)]
1. D-Fructose 6-phosphate + D-Glyceraldehyde 3-phosphate <=> D-Erythrose 4-phosphate + D-Xylulose 5-phosphate (R01067, EC 2.2.1.1). Catalysed by transketolase: tkt (J8380_04025).
2. D-Erythrose 4-phosphate + D-Fructose 6-phosphate <=> Sedoheptulose 7-phosphate + D-Glyceraldehyde 3-phosphate. Sedoheptulose 7-phosphate + D-Glyceraldehyde 3-phosphate <=> D-Erythrose 4-phosphate + D-Fructose 6-phosphate (R08575, EC 2.2.1.2). Catalysed by transaldolase: tal (J8380_12635).
3. Sedoheptulose 7-phosphate + D-Glyceraldehyde 3-phosphate <=> D-Ribose 5-phosphate + D-Xylulose 5-phosphate (R01641, EC 2.2.1.1). Catalysed by transketolase: tkt.
4. D-Xylulose 5-phosphate <=> D-Ribulose 5-phosphate. D-Ribulose 5-phosphate <=> D-Xylulose 5-phosphate (R01529, EC 5.1.3.1). Catalysed by ribulose-phosphate 3-epimerase: rpe (J8380_09780).
5. D-Ribulose 5-phosphate <=> D-Ribose 5-phosphate. D-Ribose 5-phosphate <=> D-Ribulose 5-phosphate (R01056, EC 5.3.1.6). Catalysed by ribose 5-phosphate isomerase A: rpiA (J8380_11280).

[Proline biosynthesis, glutamate => proline (module M00015, complete in this genome)]
1. L-Glutamate => L-Glutamyl 5-phosphate. ATP + L-Glutamate <=> ADP + L-Glutamyl 5-phosphate (R00239, EC 2.7.2.11). Catalysed by glutamate 5-kinase: J8380_07790.
2. L-Glutamyl 5-phosphate => L-Glutamate 5-semialdehyde. L-Glutamate 5-semialdehyde + Orthophosphate + NADP+ <=> L-Glutamyl 5-phosphate + NADPH + H+ (R03313, EC 1.2.1.41). Catalysed by glutamate-5-semialdehyde dehydrogenase: J8380_16450.
3. L-Glutamate 5-semialdehyde => (S)-1-Pyrroline-5-carboxylate. L-Glutamate 5-semialdehyde <=> (S)-1-Pyrroline-5-carboxylate + H2O (R03314). Non-enzymatic.
4. (S)-1-Pyrroline-5-carboxylate => L-Proline. L-Proline + NADP+ <=> (S)-1-Pyrroline-5-carboxylate + NADPH + H+ (R01251, EC 1.5.1.2). Catalysed by pyrroline-5-carboxylate reductase: J8380_01720.

[Arginine biosynthesis, ornithine => arginine (module M00844, complete in this genome)]
1. Carbamoyl phosphate + L-Ornithine => L-Citrulline. Carbamoyl phosphate + L-Ornithine <=> Orthophosphate + L-Citrulline (R01398, EC 2.1.3.3). Catalysed by ornithine carbamoyltransferase: argF (J8380_00165).
2. L-Citrulline + L-Aspartate => N-(L-Arginino)succinate. ATP + L-Citrulline + L-Aspartate <=> AMP + Diphosphate + N-(L-Arginino)succinate (R01954, EC 6.3.4.5). Catalysed by argininosuccinate synthase: J8380_12305.
3. N-(L-Arginino)succinate => L-Arginine + Fumarate. N-(L-Arginino)succinate <=> Fumarate + L-Arginine (R01086, EC 4.3.2.1). Catalysed by argininosuccinate lyase: argH (J8380_07890).

[Valine/isoleucine biosynthesis, pyruvate => valine / 2-oxobutanoate => isoleucine (module M00019, partly present)]
1. Pyruvate => (S)-2-Acetolactate. (S)-2-Acetolactate + CO2 <=> 2 Pyruvate (R00226, EC 2.2.1.6). Catalysed by acetolactate synthase I/II/III large subunit: ilvB (J8380_12275); acetolactate synthase I/III small subunit: ilvN (J8380_12270).
2. (S)-2-Acetolactate <=> 3-Hydroxy-3-methyl-2-oxobutanoic acid (R05071, EC 1.1.1.86). Catalysed by ketol-acid reductoisomerase: ilvC (J8380_12265).
3. 3-Hydroxy-3-methyl-2-oxobutanoic acid => (R)-2,3-Dihydroxy-3-methylbutanoate. (R)-2,3-Dihydroxy-3-methylbutanoate + NADP+ <=> 3-Hydroxy-3-methyl-2-oxobutanoic acid + NADPH + H+ (R04440, EC 1.1.1.86). Catalysed by ketol-acid reductoisomerase: ilvC.
- Alternative to steps 2-3: (S)-2-Acetolactate => (R)-2,3-Dihydroxy-3-methylbutanoate. (R)-2,3-Dihydroxy-3-methylbutanoate + NADP+ <=> (S)-2-Acetolactate + NADPH + H+ (R04439, EC 1.1.1.86). Catalysed by ketol-acid reductoisomerase: ilvC.
4. (R)-2,3-Dihydroxy-3-methylbutanoate => 3-Methyl-2-oxobutanoic acid. (R)-2,3-Dihydroxy-3-methylbutanoate <=> 3-Methyl-2-oxobutanoic acid + H2O (R04441, EC 4.2.1.9). Catalysed by dihydroxy-acid dehydratase: ilvD (J8380_04325).
5. 3-Methyl-2-oxobutanoic acid <=> L-Valine. Reaction R01214. No gene is listed for this step.
6. New starting compound: 2-Oxobutanoate => (S)-2-Aceto-2-hydroxybutanoate. Pyruvate + 2-Oxobutanoate <=> (S)-2-Aceto-2-hydroxybutanoate + CO2 (R08648, EC 2.2.1.6). Catalysed by acetolactate synthase I/II/III large subunit: ilvB; acetolactate synthase I/III small subunit: ilvN.
7. (S)-2-Aceto-2-hydroxybutanoate <=> (R)-3-Hydroxy-3-methyl-2-oxopentanoate (R05069, EC 1.1.1.86). Catalysed by ketol-acid reductoisomerase: ilvC.
8. (R)-3-Hydroxy-3-methyl-2-oxopentanoate => (R)-2,3-Dihydroxy-3-methylpentanoate. (R)-2,3-Dihydroxy-3-methylpentanoate + NADP+ <=> (R)-3-Hydroxy-3-methyl-2-oxopentanoate + NADPH + H+ (R05068, EC 1.1.1.86). Catalysed by ketol-acid reductoisomerase: ilvC.
9. (R)-2,3-Dihydroxy-3-methylpentanoate => (S)-3-Methyl-2-oxopentanoic acid. (R)-2,3-Dihydroxy-3-methylpentanoate <=> (S)-3-Methyl-2-oxopentanoic acid + H2O (R05070, EC 4.2.1.9). Catalysed by dihydroxy-acid dehydratase: ilvD.
10. (S)-3-Methyl-2-oxopentanoic acid <=> L-Isoleucine. Reaction R02199. No gene is listed for this step.

[Methionine biosynthesis, aspartate => homoserine => methionine (module M00017, partly present)]
1. L-Aspartate => 4-Phospho-L-aspartate. Reaction R00480 (J8380_16925), as in step 1 of module M00016.
2. 4-Phospho-L-aspartate => L-Aspartate 4-semialdehyde. Reaction R02291 (asd, J8380_17350), as in step 2 of module M00016.
3. L-Aspartate 4-semialdehyde => L-Homoserine. Reaction R01773 (J8380_16010), as in step 3 of module M00018. Alternatively: Reaction R01775 (J8380_16010), as in step 3 of module M00018.
4. L-Homoserine => O-Succinyl-L-homoserine. Succinyl-CoA + L-Homoserine <=> CoA + O-Succinyl-L-homoserine (R01777, EC 2.3.1.46). Catalysed by homoserine O-succinyltransferase/O-acetyltransferase: J8380_14420.
5. O-Succinyl-L-homoserine => L-Cystathionine. Reaction R03260. No gene is listed for this step.
6. From the product of step 3: L-Homoserine => O-Phospho-L-homoserine. Reaction R01771 (J8380_03655), as in step 4 of module M00018.
7. O-Phospho-L-homoserine => L-Cystathionine. Reaction R13363. No gene is listed for this step.
8. L-Cystathionine => L-Homocysteine. Reaction R01286. No gene is listed for this step.
9. L-Homocysteine => L-Methionine. 5-Methyltetrahydrofolate + L-Homocysteine <=> Tetrahydrofolate + L-Methionine (R00946, EC 2.1.1.13). Catalysed by 5-methyltetrahydrofolate--homocysteine methyltransferase: metH (J8380_14155).

[Tryptophan biosynthesis, chorismate => tryptophan (module M00023, partly present)]
1. Chorismate => Anthranilate. Chorismate + Ammonia <=> Anthranilate + Pyruvate + H2O (R00985, EC 4.1.3.27). Catalysed by anthranilate synthase component I: J8380_09760; anthranilate synthase component II: J8380_09755. Alternatively: Chorismate + L-Glutamine <=> Anthranilate + Pyruvate + L-Glutamate (R00986, EC 4.1.3.27). Catalysed by anthranilate synthase component I: J8380_09760; anthranilate synthase component II: J8380_09755.
2. Anthranilate => N-(5-Phospho-D-ribosyl)anthranilate. N-(5-Phospho-D-ribosyl)anthranilate + Diphosphate <=> Anthranilate + 5-Phospho-alpha-D-ribose 1-diphosphate (R01073, EC 2.4.2.18). Catalysed by anthranilate phosphoribosyltransferase: trpD (J8380_14400).
3. N-(5-Phospho-D-ribosyl)anthranilate => 1-(2-Carboxyphenylamino)-1-deoxy-D-ribulose 5-phosphate. Reaction R03509. No gene is listed for this step.
4. 1-(2-Carboxyphenylamino)-1-deoxy-D-ribulose 5-phosphate => Indoleglycerol phosphate. 1-(2-Carboxyphenylamino)-1-deoxy-D-ribulose 5-phosphate <=> Indoleglycerol phosphate + CO2 + H2O (R03508, EC 4.1.1.48). Catalysed by indole-3-glycerol phosphate synthase: trpC (J8380_14405).
5. Indoleglycerol phosphate => L-Tryptophan. L-Serine + Indoleglycerol phosphate <=> L-Tryptophan + D-Glyceraldehyde 3-phosphate + H2O (R02722, EC 4.2.1.20). Catalysed by tryptophan synthase alpha chain: trpA (J8380_09095); tryptophan synthase beta chain: trpB (J8380_09090); tryptophan synthase beta chain: J8380_14750.

[Tyrosine biosynthesis, chorismate => HPP => tyrosine (module M00025, partly present)]
1. Chorismate <=> Prephenate (R01715, EC 5.4.99.5). Catalysed by chorismate mutase / prephenate dehydratase: pheA (J8380_13495).
2. Prephenate => 3-(4-Hydroxyphenyl)pyruvate. Prephenate + NAD+ <=> 3-(4-Hydroxyphenyl)pyruvate + CO2 + NADH + H+ (R01728, EC 1.3.1.12). Catalysed by prephenate dehydrogenase: J8380_16155.
3. 3-(4-Hydroxyphenyl)pyruvate => L-Tyrosine. L-Tyrosine + 2-Oxoglutarate <=> 3-(4-Hydroxyphenyl)pyruvate + L-Glutamate (R00734, EC 2.6.1.1, 2.6.1.9). Catalysed by aspartate aminotransferase: J8380_10410; histidinol-phosphate aminotransferase: J8380_16160, J8380_16435.

[Isoleucine biosynthesis, pyruvate => 2-oxobutanoate (module M00535, partly present)]
1. Pyruvate => (R)-2-Methylmalate. Reaction R07399. No gene is listed for this step.
2. (R)-2-Methylmalate => 2-Methylmaleate. (R)-2-Methylmalate <=> 2-Methylmaleate + H2O (R03896, EC 4.2.1.35). Catalysed by 3-isopropylmalate/(R)-2-methylmalate dehydratase large subunit: leuC (J8380_17365); 3-isopropylmalate/(R)-2-methylmalate dehydratase small subunit: leuD (J8380_17360).
3. 2-Methylmaleate => D-erythro-3-Methylmalate. 2-Methylmaleate + H2O <=> D-erythro-3-Methylmalate (R03898, EC 4.2.1.35). Catalysed by 3-isopropylmalate/(R)-2-methylmalate dehydratase large subunit: leuC; 3-isopropylmalate/(R)-2-methylmalate dehydratase small subunit: leuD.
4. D-erythro-3-Methylmalate => 2-Oxobutanoate. 2-Oxobutanoate + CO2 + NADH + H+ <=> D-erythro-3-Methylmalate + NAD+ (R00994, EC 1.1.1.85). Catalysed by 3-isopropylmalate dehydrogenase: leuB (J8380_17355).

[Serine biosynthesis, glycerate-3P => serine (module M00020, partly present)]
1. 3-Phospho-D-glycerate <=> 3-Phosphonooxypyruvate. 3-Phospho-D-glycerate + NAD+ <=> 3-Phosphonooxypyruvate + NADH + H+ (R01513, EC 1.1.1.95). Catalysed by D-3-phosphoglycerate dehydrogenase / 2-oxoglutarate reductase: J8380_13500.
2. 3-Phosphonooxypyruvate <=> O-Phospho-L-serine. O-Phospho-L-serine + 2-Oxoglutarate <=> 3-Phosphonooxypyruvate + L-Glutamate (R04173, EC 2.6.1.52). Catalysed by phosphoserine aminotransferase: serC (J8380_13505).
3. O-Phospho-L-serine => L-Serine. Reaction R00582. No gene is listed for this step.

[Formaldehyde assimilation, ribulose monophosphate pathway (module M00345, partly present)]
1. D-Ribulose 5-phosphate + Formaldehyde <=> D-arabino-Hex-3-ulose 6-phosphate. Reaction R05338. No gene is listed for this step.
2. D-arabino-Hex-3-ulose 6-phosphate <=> D-Fructose 6-phosphate. Reaction R05339. No gene is listed for this step.
3. D-Fructose 6-phosphate <=> D-Fructose 1,6-bisphosphate. ATP + D-Fructose 6-phosphate <=> ADP + D-Fructose 1,6-bisphosphate (R00756, EC 2.7.1.11). Catalysed by ATP-dependent phosphofructokinase / diphosphate-dependent phosphofructokinase: J8380_05620.
4. D-Fructose 1,6-bisphosphate <=> D-Glyceraldehyde 3-phosphate. D-Fructose 1,6-bisphosphate <=> Glycerone phosphate + D-Glyceraldehyde 3-phosphate (R01068, EC 4.1.2.13). Catalysed by fructose-bisphosphate aldolase, class II: fba (J8380_04005).

[Citrate cycle, first carbon oxidation, oxaloacetate => 2-oxoglutarate (module M00010, partly present)]
1. Oxaloacetate + Acetyl-CoA => Citrate. Citrate + CoA <=> Acetyl-CoA + H2O + Oxaloacetate (R00351, EC 2.3.3.1, 2.3.3.5). Catalysed by citrate synthase: J8380_10165; 2-methylcitrate synthase: prpC (J8380_12110).
2. Citrate => Isocitrate. Reaction R01325 then R01900 or R01324. No gene is listed for this step.
3. Isocitrate => 2-Oxoglutarate. Isocitrate + NADP+ <=> Oxalosuccinate + NADPH + H+ (R01899, EC 1.1.1.42). Catalysed by isocitrate dehydrogenase: icd (J8380_14005), J8380_16460. Then: Oxalosuccinate <=> 2-Oxoglutarate + CO2 (R00268, EC 1.1.1.42). Catalysed by isocitrate dehydrogenase: icd, J8380_16460. Alternatively: Isocitrate + NADP+ <=> 2-Oxoglutarate + CO2 + NADPH + H+ (R00267, EC 1.1.1.42). Catalysed by isocitrate dehydrogenase: icd, J8380_16460.

[Further reactions]
- L-Threonine => 2-Oxobutanoate. L-Threonine <=> 2-Oxobutanoate + Ammonia (R00996, EC 4.3.1.19). Catalysed by threonine dehydratase: ilvA (J8380_11275).
- L-Methionine => S-Adenosyl-L-methionine. Orthophosphate + Diphosphate + S-Adenosyl-L-methionine <=> ATP + L-Methionine + H2O (R00177, EC 2.5.1.6). Catalysed by S-adenosylmethionine synthetase: metK (J8380_03290).
- Prephenate => Phenylpyruvate. Prephenate <=> Phenylpyruvate + H2O + CO2 (R01373, EC 4.2.1.51). Catalysed by chorismate mutase / prephenate dehydratase: pheA.
- Phenylpyruvate => L-Phenylalanine. L-Phenylalanine + 2-Oxoglutarate <=> Phenylpyruvate + L-Glutamate (R00694, EC 2.6.1.1, 2.6.1.9). Catalysed by aspartate aminotransferase: J8380_10410; histidinol-phosphate aminotransferase: J8380_16160, J8380_16435.
- L-Arogenate => L-Phenylalanine. L-Arogenate <=> L-Phenylalanine + H2O + CO2 (R00691, EC 4.2.1.51). Catalysed by chorismate mutase / prephenate dehydratase: pheA.
- L-Serine => O-Acetyl-L-serine. L-Serine + Acetyl-CoA <=> O-Acetyl-L-serine + CoA (R00586, EC 2.3.1.30). Catalysed by serine O-acetyltransferase: cysE (J8380_00005).
- D-Ribose 5-phosphate => 5-Phospho-alpha-D-ribose 1-diphosphate. ATP + D-Ribose 5-phosphate <=> AMP + 5-Phospho-alpha-D-ribose 1-diphosphate (R01049, EC 2.7.6.1). Catalysed by ribose-phosphate pyrophosphokinase: J8380_13840.
- Pyruvate => Oxaloacetate. ATP + Pyruvate + HCO3- <=> ADP + Orthophosphate + Oxaloacetate (R00344, EC 6.4.1.1). Catalysed by pyruvate carboxylase: J8380_11320.
- 3-Methyl-2-oxobutanoic acid => alpha-Isopropylmalate. alpha-Isopropylmalate + CoA <=> Acetyl-CoA + 3-Methyl-2-oxobutanoic acid + H2O (R01213, EC 2.3.3.13). Catalysed by 2-isopropylmalate synthase: J8380_14475.
- alpha-Isopropylmalate => (2R,3S)-3-Isopropylmalate. (2R,3S)-3-Isopropylmalate <=> alpha-Isopropylmalate (R10170, EC 4.2.1.33). Catalysed by 3-isopropylmalate/(R)-2-methylmalate dehydratase large subunit: leuC; 3-isopropylmalate/(R)-2-methylmalate dehydratase small subunit: leuD.
- (2R,3S)-3-Isopropylmalate => 4-Methyl-2-oxopentanoate. (2R,3S)-3-Isopropylmalate + NAD+ <=> 4-Methyl-2-oxopentanoate + CO2 + NADH + H+ (R10052, EC 1.1.1.85). Catalysed by 3-isopropylmalate dehydrogenase: leuB.
- L-Aspartate <=> Oxaloacetate. L-Aspartate + 2-Oxoglutarate <=> Oxaloacetate + L-Glutamate (R00355, EC 2.6.1.1). Catalysed by aspartate aminotransferase: J8380_10410.
- L-Aspartate => L-Asparagine. ATP + L-Aspartate + L-Glutamine + H2O <=> AMP + Diphosphate + L-Asparagine + L-Glutamate (R00578, EC 6.3.5.4). Catalysed by asparagine synthase (glutamine-hydrolysing): J8380_00195.
- L-Glutamate => L-Glutamine. ATP + L-Glutamate + Ammonia <=> ADP + Orthophosphate + L-Glutamine (R00253, EC 6.3.1.2). Catalysed by glutamine synthetase: J8380_03665, glnA (J8380_03670).
- L-Glutamine => L-Glutamate. 2 L-Glutamate + NADP+ <=> L-Glutamine + 2-Oxoglutarate + NADPH + H+ (R00114, EC 1.4.1.13). Catalysed by glutamate synthase (NADPH) large chain: gltB (J8380_12045); glutamate synthase (NADPH) small chain: J8380_12050.
- Glycine <=> L-Serine. 5,10-Methylenetetrahydrofolate + Glycine + H2O <=> Tetrahydrofolate + L-Serine (R00945, EC 2.1.2.1). Catalysed by glycine hydroxymethyltransferase: J8380_12410.
- L-Serine => Pyruvate. L-Serine <=> Pyruvate + Ammonia (R00220, EC 4.3.1.19). Catalysed by threonine dehydratase: ilvA.
- (S)-1-Pyrroline-5-carboxylate => L-Proline. L-Proline + NAD+ <=> (S)-1-Pyrroline-5-carboxylate + NADH + H+ (R01248, EC 1.5.1.2). Catalysed by pyrroline-5-carboxylate reductase: J8380_01720.
- O-Acetyl-L-serine => S-Sulfo-L-cysteine. O-Acetyl-L-serine + Thiosulfate <=> S-Sulfo-L-cysteine + Acetate (R03132, EC 2.5.1.144). Catalysed by S-sulfo-L-cysteine synthase (O-acetyl-L-serine-dependent): cysM (J8380_15305).
- L-Histidinol => L-Histidine. L-Histidinol + 2 NAD+ + H2O <=> L-Histidine + 2 NADH + 2 H+ (R01158, EC 1.1.1.23). Catalysed by histidinol dehydrogenase: hisD.

[Modules complete in this genome]
- Shikimate pathway, phosphoenolpyruvate + erythrose-4P => chorismate (M00022)
- Histidine biosynthesis, PRPP => histidine (M00026)
- Ornithine biosynthesis, glutamate => ornithine (M00028)
- Glycolysis, core module involving three-carbon compounds (M00002)
- PRPP biosynthesis, ribose-5P => PRPP (M00005)
- Pentose phosphate pathway, non-oxidative phase, fructose-6P => ribose-5P (M00007)
- Proline biosynthesis, glutamate => proline (M00015)
- Lysine biosynthesis, succinyl-DAP pathway, aspartate => lysine (M00016)
- Threonine biosynthesis, aspartate => homoserine => threonine (M00018)
- Leucine biosynthesis, 2-oxoisovalerate => 2-oxoisocaproate (M00432)
- Arginine biosynthesis, ornithine => arginine (M00844)
